Pathway: Fatty acid metabolism - Streptomyces bathyalis
KEGG pathway sbat01212
Organism: Streptomyces bathyalis (Prokaryotes > Bacteria > Actinomycetota > Streptomyces)
Projected from a reference pathway through KEGG orthologs, so not all of it need apply to this organism.
Class: Pathway map

## beta-Oxidation (module M00087, complete in this genome)
Step 1: Palmitoyl-CoA => trans-Hexadec-2-enoyl-CoA. Palmitoyl-CoA + FAD <=> trans-Hexadec-2-enoyl-CoA + FADH2 (R01279, EC 1.3.8.7, 1.3.8.8). Catalysed by acyl-CoA dehydrogenase: G4Z16_03860, G4Z16_28010, G4Z16_30045; long-chain-acyl-CoA dehydrogenase: G4Z16_03670, G4Z16_22510.
Step 2: trans-Hexadec-2-enoyl-CoA <=> (S)-3-Hydroxyhexadecanoyl-CoA. (S)-3-Hydroxyhexadecanoyl-CoA <=> trans-Hexadec-2-enoyl-CoA + H2O (R04738, EC 4.2.1.17). Catalysed by enoyl-CoA hydratase: G4Z16_08700; 3-hydroxyacyl-CoA dehydrogenase / enoyl-CoA hydratase / 3-hydroxybutyryl-CoA epimerase: G4Z16_03660.
Step 3: (S)-3-Hydroxyhexadecanoyl-CoA <=> 3-Oxopalmitoyl-CoA. (S)-3-Hydroxyhexadecanoyl-CoA + NAD+ <=> 3-Oxopalmitoyl-CoA + NADH + H+ (R04737, EC 1.1.1.35). Catalysed by 3-hydroxyacyl-CoA dehydrogenase / enoyl-CoA hydratase / 3-hydroxybutyryl-CoA epimerase: G4Z16_03660.
Step 4: 3-Oxopalmitoyl-CoA <=> Tetradecanoyl-CoA + Acetyl-CoA. Tetradecanoyl-CoA + Acetyl-CoA <=> CoA + 3-Oxopalmitoyl-CoA (R03991, EC 2.3.1.16). Catalysed by acetyl-CoA acyltransferase: G4Z16_05915, G4Z16_25435.
Step 5: Tetradecanoyl-CoA => trans-Tetradec-2-enoyl-CoA. Tetradecanoyl-CoA + FAD <=> trans-Tetradec-2-enoyl-CoA + FADH2 (R03990, EC 1.3.8.7, 1.3.8.8). Catalysed by acyl-CoA dehydrogenase: G4Z16_03860, G4Z16_28010, G4Z16_30045; long-chain-acyl-CoA dehydrogenase: G4Z16_03670, G4Z16_22510.
Step 6: trans-Tetradec-2-enoyl-CoA <=> (S)-3-Hydroxytetradecanoyl-CoA. (S)-3-Hydroxytetradecanoyl-CoA <=> trans-Tetradec-2-enoyl-CoA + H2O (R04740, EC 4.2.1.17). Catalysed by enoyl-CoA hydratase: G4Z16_08700; 3-hydroxyacyl-CoA dehydrogenase / enoyl-CoA hydratase / 3-hydroxybutyryl-CoA epimerase: G4Z16_03660.
Step 7: (S)-3-Hydroxytetradecanoyl-CoA <=> 3-Oxotetradecanoyl-CoA. (S)-3-Hydroxytetradecanoyl-CoA + NAD+ <=> 3-Oxotetradecanoyl-CoA + NADH (R04739, EC 1.1.1.35). Catalysed by 3-hydroxyacyl-CoA dehydrogenase / enoyl-CoA hydratase / 3-hydroxybutyryl-CoA epimerase: G4Z16_03660.
Step 8: 3-Oxotetradecanoyl-CoA <=> Lauroyl-CoA + Acetyl-CoA. Lauroyl-CoA + Acetyl-CoA <=> CoA + 3-Oxotetradecanoyl-CoA (R03858, EC 2.3.1.16). Catalysed by acetyl-CoA acyltransferase: G4Z16_05915, G4Z16_25435.
Step 9: Lauroyl-CoA => 2-trans-Dodecenoyl-CoA. Lauroyl-CoA + FAD <=> 2-trans-Dodecenoyl-CoA + FADH2 (R03857, EC 1.3.8.7, 1.3.8.8). Catalysed by acyl-CoA dehydrogenase: G4Z16_03860, G4Z16_28010, G4Z16_30045; long-chain-acyl-CoA dehydrogenase: G4Z16_03670, G4Z16_22510.
Step 10: 2-trans-Dodecenoyl-CoA <=> (S)-3-Hydroxydodecanoyl-CoA. (S)-3-Hydroxydodecanoyl-CoA <=> 2-trans-Dodecenoyl-CoA + H2O (R04170, EC 4.2.1.17). Catalysed by enoyl-CoA hydratase: G4Z16_08700; 3-hydroxyacyl-CoA dehydrogenase / enoyl-CoA hydratase / 3-hydroxybutyryl-CoA epimerase: G4Z16_03660.
Step 11: (S)-3-Hydroxydodecanoyl-CoA <=> 3-Oxododecanoyl-CoA. (S)-3-Hydroxydodecanoyl-CoA + NAD+ <=> 3-Oxododecanoyl-CoA + NADH + H+ (R04741, EC 1.1.1.35). Catalysed by 3-hydroxyacyl-CoA dehydrogenase / enoyl-CoA hydratase / 3-hydroxybutyryl-CoA epimerase: G4Z16_03660.
Step 12: 3-Oxododecanoyl-CoA <=> Decanoyl-CoA + Acetyl-CoA. Decanoyl-CoA + Acetyl-CoA <=> CoA + 3-Oxododecanoyl-CoA (R04742, EC 2.3.1.16). Catalysed by acetyl-CoA acyltransferase: G4Z16_05915, G4Z16_25435.
Step 13: Decanoyl-CoA => trans-Dec-2-enoyl-CoA. Decanoyl-CoA + FAD <=> trans-Dec-2-enoyl-CoA + FADH2 (R04754, EC 1.3.8.7, 1.3.8.8). Catalysed by acyl-CoA dehydrogenase: G4Z16_03860, G4Z16_28010, G4Z16_30045; long-chain-acyl-CoA dehydrogenase: G4Z16_03670, G4Z16_22510.
Step 14: trans-Dec-2-enoyl-CoA <=> (S)-Hydroxydecanoyl-CoA. (S)-Hydroxydecanoyl-CoA <=> trans-Dec-2-enoyl-CoA + H2O (R04744, EC 4.2.1.17). Catalysed by enoyl-CoA hydratase: G4Z16_08700; 3-hydroxyacyl-CoA dehydrogenase / enoyl-CoA hydratase / 3-hydroxybutyryl-CoA epimerase: G4Z16_03660.
Step 15: (S)-Hydroxydecanoyl-CoA <=> 3-Oxodecanoyl-CoA. Reaction R04743. No gene is listed for this step.
Step 16: 3-Oxodecanoyl-CoA <=> Octanoyl-CoA + Acetyl-CoA. Octanoyl-CoA + Acetyl-CoA <=> CoA + 3-Oxodecanoyl-CoA (R03778, EC 2.3.1.16). Catalysed by acetyl-CoA acyltransferase: G4Z16_05915, G4Z16_25435.
Step 17: Octanoyl-CoA => trans-Oct-2-enoyl-CoA. Octanoyl-CoA + FAD <=> trans-Oct-2-enoyl-CoA + FADH2 (R03777, EC 1.3.8.7, 1.3.8.8). Catalysed by acyl-CoA dehydrogenase: G4Z16_03860, G4Z16_28010, G4Z16_30045; long-chain-acyl-CoA dehydrogenase: G4Z16_03670, G4Z16_22510.
Step 18: trans-Oct-2-enoyl-CoA <=> (S)-3-Hydroxyoctanoyl-CoA. (S)-3-Hydroxyoctanoyl-CoA <=> trans-Oct-2-enoyl-CoA + H2O (R04746, EC 4.2.1.17). Catalysed by enoyl-CoA hydratase: G4Z16_08700; 3-hydroxyacyl-CoA dehydrogenase / enoyl-CoA hydratase / 3-hydroxybutyryl-CoA epimerase: G4Z16_03660.
Step 19: (S)-3-Hydroxyoctanoyl-CoA <=> 3-Oxooctanoyl-CoA. (S)-3-Hydroxyoctanoyl-CoA + NAD+ <=> 3-Oxooctanoyl-CoA + NADH + H+ (R04745, EC 1.1.1.35). Catalysed by 3-hydroxyacyl-CoA dehydrogenase / enoyl-CoA hydratase / 3-hydroxybutyryl-CoA epimerase: G4Z16_03660.
Step 20: 3-Oxooctanoyl-CoA <=> Hexanoyl-CoA + Acetyl-CoA. Hexanoyl-CoA + Acetyl-CoA <=> CoA + 3-Oxooctanoyl-CoA (R04747, EC 2.3.1.16). Catalysed by acetyl-CoA acyltransferase: G4Z16_05915, G4Z16_25435.
Step 21: Hexanoyl-CoA => trans-Hex-2-enoyl-CoA. Hexanoyl-CoA + FAD <=> trans-Hex-2-enoyl-CoA + FADH2 (R04751, EC 1.3.8.1, 1.3.8.7, 1.3.8.8). Catalysed by butyryl-CoA dehydrogenase: G4Z16_04120; acyl-CoA dehydrogenase: G4Z16_03860, G4Z16_28010, G4Z16_30045; long-chain-acyl-CoA dehydrogenase: G4Z16_03670, G4Z16_22510.
Step 22: trans-Hex-2-enoyl-CoA <=> (S)-Hydroxyhexanoyl-CoA. (S)-Hydroxyhexanoyl-CoA <=> trans-Hex-2-enoyl-CoA + H2O (R04749, EC 4.2.1.17). Catalysed by enoyl-CoA hydratase: G4Z16_08700; 3-hydroxyacyl-CoA dehydrogenase / enoyl-CoA hydratase / 3-hydroxybutyryl-CoA epimerase: G4Z16_03660.
Step 23: (S)-Hydroxyhexanoyl-CoA <=> 3-Oxohexanoyl-CoA. (S)-Hydroxyhexanoyl-CoA + NAD+ <=> 3-Oxohexanoyl-CoA + NADH + H+ (R04748, EC 1.1.1.35). Catalysed by 3-hydroxyacyl-CoA dehydrogenase / enoyl-CoA hydratase / 3-hydroxybutyryl-CoA epimerase: G4Z16_03660.
Step 24: 3-Oxohexanoyl-CoA <=> Butanoyl-CoA + Acetyl-CoA. Acetyl-CoA + Butanoyl-CoA <=> CoA + 3-Oxohexanoyl-CoA (R01177, EC 2.3.1.16, 2.3.1.9). Catalysed by acetyl-CoA C-acetyltransferase: G4Z16_03200, G4Z16_03665, G4Z16_08945, G4Z16_12700, G4Z16_21225; acetyl-CoA acyltransferase: G4Z16_05915, G4Z16_25435.
Step 25: Butanoyl-CoA <=> Crotonoyl-CoA. Butanoyl-CoA + FAD <=> FADH2 + Crotonoyl-CoA (R01175, EC 1.3.8.1, 1.3.8.7). Catalysed by butyryl-CoA dehydrogenase: G4Z16_04120; acyl-CoA dehydrogenase: G4Z16_03860, G4Z16_28010, G4Z16_30045.
Step 26: Crotonoyl-CoA <=> (S)-3-Hydroxybutanoyl-CoA. (S)-3-Hydroxybutanoyl-CoA <=> Crotonoyl-CoA + H2O (R03026, EC 4.2.1.17). Catalysed by enoyl-CoA hydratase: G4Z16_08700; 3-hydroxyacyl-CoA dehydrogenase / enoyl-CoA hydratase / 3-hydroxybutyryl-CoA epimerase: G4Z16_03660.
Step 27: (S)-3-Hydroxybutanoyl-CoA <=> Acetoacetyl-CoA. (S)-3-Hydroxybutanoyl-CoA + NAD+ <=> Acetoacetyl-CoA + NADH + H+ (R01975, EC 1.1.1.35). Catalysed by 3-hydroxyacyl-CoA dehydrogenase / enoyl-CoA hydratase / 3-hydroxybutyryl-CoA epimerase: G4Z16_03660.
Step 28: Acetoacetyl-CoA <=> Acetyl-CoA. 2 Acetyl-CoA <=> CoA + Acetoacetyl-CoA (R00238, EC 2.3.1.16, 2.3.1.9). Catalysed by acetyl-CoA C-acetyltransferase: G4Z16_03200, G4Z16_03665, G4Z16_08945, G4Z16_12700, G4Z16_21225; acetyl-CoA acyltransferase: G4Z16_05915, G4Z16_25435.

## Fatty acid biosynthesis, initiation (module M00082, partly present)
Step 1: Acetyl-CoA => Malonyl-CoA. ATP + Acetyl-CoA + HCO3- <=> ADP + Orthophosphate + Malonyl-CoA (R00742, EC 6.4.1.2). Catalysed by acetyl-CoA carboxylase, biotin carboxylase subunit: G4Z16_23905; acetyl-CoA carboxylase biotin carboxyl carrier protein: G4Z16_23900; acetyl-CoA/propionyl-CoA/long-chain acyl-CoA carboxylase, biotin carboxylase, biotin carboxyl carrier protein: G4Z16_11140.
Step 2: Malonyl-CoA => Malonyl-[acyl-carrier protein]. Malonyl-CoA + Acyl-carrier protein <=> CoA + Malonyl-[acyl-carrier protein] (R01626, EC 2.3.1.39). Catalysed by [acyl-carrier-protein] S-malonyltransferase: G4Z16_24440.
Step 3: From the substrate of step 1: Acetyl-CoA => Acetyl-[acyl-carrier protein]. Reaction R01624. No gene is listed for this step.
Step 4: Acetyl-[acyl-carrier protein] + Malonyl-[acyl-carrier protein] => Acetoacetyl-[acp]. Acetyl-[acyl-carrier protein] + Malonyl-[acyl-carrier protein] <=> Acetoacetyl-[acp] + CO2 + Acyl-carrier protein (R04355, EC 2.3.1.179). Catalysed by 3-oxoacyl-[acyl-carrier-protein] synthase II: fabF (G4Z16_24425), G4Z16_24935.
Alternative to steps 3-4: Acetyl-CoA + Malonyl-[acyl-carrier protein] => Acetoacetyl-[acp]. Acetyl-CoA + Malonyl-[acyl-carrier protein] <=> Acetoacetyl-[acp] + CoA + CO2 (R10707, EC 2.3.1.180). Catalysed by 3-oxoacyl-[acyl-carrier-protein] synthase III: G4Z16_06025, G4Z16_24435.

## Further reactions
Acetoacetyl-[acp] => (3R)-3-Hydroxybutanoyl-[acyl-carrier protein]. (3R)-3-Hydroxybutanoyl-[acyl-carrier protein] + NADP+ <=> Acetoacetyl-[acp] + NADPH + H+ (R04533, EC 1.1.1.100). Catalysed by 3-oxoacyl-[acyl-carrier protein] reductase: G4Z16_01235, G4Z16_04885, G4Z16_12705, G4Z16_23860, G4Z16_25415, G4Z16_25670, G4Z16_27385, fabG (G4Z16_27445), G4Z16_30780, G4Z16_30955, G4Z16_31675.
Butyryl-[acp] + Malonyl-[acyl-carrier protein] => 3-Oxohexanoyl-[acp]. Butyryl-[acp] + Malonyl-[acyl-carrier protein] <=> 3-Oxohexanoyl-[acp] + CO2 + Acyl-carrier protein (R04952, EC 2.3.1.179). Catalysed by 3-oxoacyl-[acyl-carrier-protein] synthase II: fabF, G4Z16_24935.
3-Oxohexanoyl-[acp] => (3R)-3-Hydroxyhexanoyl-[acyl-carrier protein]. (3R)-3-Hydroxyhexanoyl-[acyl-carrier protein] + NADP+ <=> 3-Oxohexanoyl-[acp] + NADPH + H+ (R04953, EC 1.1.1.100). Catalysed by 3-oxoacyl-[acyl-carrier protein] reductase: G4Z16_01235, G4Z16_04885, G4Z16_12705, G4Z16_23860, G4Z16_25415, G4Z16_25670, G4Z16_27385, fabG, G4Z16_30780, G4Z16_30955, G4Z16_31675.
Hexanoyl-[acp] + Malonyl-[acyl-carrier protein] => 3-Oxooctanoyl-[acp]. Hexanoyl-[acp] + Malonyl-[acyl-carrier protein] <=> 3-Oxooctanoyl-[acp] + CO2 + Acyl-carrier protein (R04957, EC 2.3.1.179). Catalysed by 3-oxoacyl-[acyl-carrier-protein] synthase II: fabF, G4Z16_24935.
3-Oxooctanoyl-[acp] => (3R)-3-Hydroxyoctanoyl-[acyl-carrier protein]. (3R)-3-Hydroxyoctanoyl-[acyl-carrier protein] + NADP+ <=> 3-Oxooctanoyl-[acp] + NADPH + H+ (R04536, EC 1.1.1.100). Catalysed by 3-oxoacyl-[acyl-carrier protein] reductase: G4Z16_01235, G4Z16_04885, G4Z16_12705, G4Z16_23860, G4Z16_25415, G4Z16_25670, G4Z16_27385, fabG, G4Z16_30780, G4Z16_30955, G4Z16_31675.
Octanoyl-[acp] + Malonyl-[acyl-carrier protein] => 3-Oxodecanoyl-[acp]. Octanoyl-[acp] + Malonyl-[acyl-carrier protein] <=> 3-Oxodecanoyl-[acp] + CO2 + Acyl-carrier protein (R04960, EC 2.3.1.179). Catalysed by 3-oxoacyl-[acyl-carrier-protein] synthase II: fabF, G4Z16_24935.
3-Oxodecanoyl-[acp] => (3R)-3-Hydroxydecanoyl-[acyl-carrier protein]. (3R)-3-Hydroxydecanoyl-[acyl-carrier protein] + NADP+ <=> 3-Oxodecanoyl-[acp] + NADPH (R04534, EC 1.1.1.100). Catalysed by 3-oxoacyl-[acyl-carrier protein] reductase: G4Z16_01235, G4Z16_04885, G4Z16_12705, G4Z16_23860, G4Z16_25415, G4Z16_25670, G4Z16_27385, fabG, G4Z16_30780, G4Z16_30955, G4Z16_31675.
Decanoyl-[acp] + Malonyl-[acyl-carrier protein] => 3-Oxododecanoyl-[acp]. Decanoyl-[acp] + Malonyl-[acyl-carrier protein] <=> 3-Oxododecanoyl-[acp] + CO2 + Acyl-carrier protein (R04963, EC 2.3.1.179). Catalysed by 3-oxoacyl-[acyl-carrier-protein] synthase II: fabF, G4Z16_24935.
3-Oxododecanoyl-[acp] => (3R)-3-Hydroxydodecanoyl-[acyl-carrier protein]. (3R)-3-Hydroxydodecanoyl-[acyl-carrier protein] + NADP+ <=> 3-Oxododecanoyl-[acp] + NADPH + H+ (R04964, EC 1.1.1.100). Catalysed by 3-oxoacyl-[acyl-carrier protein] reductase: G4Z16_01235, G4Z16_04885, G4Z16_12705, G4Z16_23860, G4Z16_25415, G4Z16_25670, G4Z16_27385, fabG, G4Z16_30780, G4Z16_30955, G4Z16_31675.
Dodecanoyl-[acyl-carrier protein] + Malonyl-[acyl-carrier protein] => 3-Oxotetradecanoyl-[acp]. Dodecanoyl-[acyl-carrier protein] + Malonyl-[acyl-carrier protein] <=> 3-Oxotetradecanoyl-[acp] + CO2 + Acyl-carrier protein (R04726, EC 2.3.1.179). Catalysed by 3-oxoacyl-[acyl-carrier-protein] synthase II: fabF, G4Z16_24935.
3-Oxotetradecanoyl-[acp] => (3R)-3-Hydroxytetradecanoyl-[acyl-carrier protein]. (3R)-3-Hydroxytetradecanoyl-[acyl-carrier protein] + NADP+ <=> 3-Oxotetradecanoyl-[acp] + NADPH + H+ (R04566, EC 1.1.1.100). Catalysed by 3-oxoacyl-[acyl-carrier protein] reductase: G4Z16_01235, G4Z16_04885, G4Z16_12705, G4Z16_23860, G4Z16_25415, G4Z16_25670, G4Z16_27385, fabG, G4Z16_30780, G4Z16_30955, G4Z16_31675.
Tetradecanoyl-[acp] + Malonyl-[acyl-carrier protein] => 3-Oxohexadecanoyl-[acp]. Tetradecanoyl-[acp] + Malonyl-[acyl-carrier protein] <=> 3-Oxohexadecanoyl-[acp] + CO2 + Acyl-carrier protein (R04968, EC 2.3.1.179). Catalysed by 3-oxoacyl-[acyl-carrier-protein] synthase II: fabF, G4Z16_24935.
3-Oxohexadecanoyl-[acp] => (3R)-3-Hydroxypalmitoyl-[acyl-carrier protein]. (3R)-3-Hydroxypalmitoyl-[acyl-carrier protein] + NADP+ <=> 3-Oxohexadecanoyl-[acp] + NADPH + H+ (R04543, EC 1.1.1.100). Catalysed by 3-oxoacyl-[acyl-carrier protein] reductase: G4Z16_01235, G4Z16_04885, G4Z16_12705, G4Z16_23860, G4Z16_25415, G4Z16_25670, G4Z16_27385, fabG, G4Z16_30780, G4Z16_30955, G4Z16_31675.
Hexadecanoic acid => Palmitoyl-CoA. ATP + Hexadecanoic acid + CoA <=> AMP + Palmitoyl-CoA + Diphosphate (R01280, EC 6.2.1.3). Catalysed by long-chain-fatty-acid---CoA ligase: G4Z16_04390, G4Z16_12695, G4Z16_15205, G4Z16_16930, G4Z16_23705, G4Z16_25990, G4Z16_27980, G4Z16_29660.
Hexadecanoyl-[acp] => 3-Oxostearoyl-[acp]. Hexadecanoyl-[acp] + Malonyl-[acyl-carrier protein] <=> 3-Oxostearoyl-[acp] + Acyl-carrier protein + CO2 (R07762, EC 2.3.1.179). Catalysed by 3-oxoacyl-[acyl-carrier-protein] synthase II: fabF, G4Z16_24935.
3-Oxostearoyl-[acp] => (3R)-3-Hydroxyoctadecanoyl-[acyl-carrier protein]. 3-Oxostearoyl-[acp] + NADPH + H+ <=> (3R)-3-Hydroxyoctadecanoyl-[acyl-carrier protein] + NADP+ (R07763, EC 1.1.1.100). Catalysed by 3-oxoacyl-[acyl-carrier protein] reductase: G4Z16_01235, G4Z16_04885, G4Z16_12705, G4Z16_23860, G4Z16_25415, G4Z16_25670, G4Z16_27385, fabG, G4Z16_30780, G4Z16_30955, G4Z16_31675.
Links Stearoyl-CoA and Oleoyl-CoA. Stearoyl-CoA + 2 Ferrocytochrome b5 + Oxygen + 2 H+ <=> Oleoyl-CoA + 2 Ferricytochrome b5 + 2 H2O (R02222, EC 1.14.19.1). Catalysed by stearoyl-CoA desaturase (Delta-9 desaturase): G4Z16_20925.

## Modules complete in this genome
beta-Oxidation, acyl-CoA synthesis (M00086)
beta-Oxidation (M00087)

## Related pathways
Citrate cycle (TCA cycle)
